KBase model GCF_000953655.1: D-Glutamine and D-glutamate metabolism
Organism: Legionella hackeliae
3 reactions and 3 genes.
The model file names no subsystems; reactions are grouped by the subsystem or pathway that their identifiers have in BiGG, VMH, KEGG or MetaCyc, so a group may be only a fragment of its pathway.

reaction | equation | compartment | EC | gene rule | PMID
UDP-N-acetylmuramate:L-alanine ligase (ADP-forming) | ATP + L-Alanine + UDP-MurNAc → ADP + Phosphate + H+ + UDP-N-acetylmuramoyl-L-alanine | cytosol | 6.3.2.8 | LHA_RS13480 | -
UDP-N-acetylmuramoyl-L-alanine:D-glutamate ligase(ADP-forming) | ATP + D-Glutamate + UDP-N-acetylmuramoyl-L-alanine → ADP + Phosphate + H+ + UDP-N-acetylmuramoyl-L-alanyl-D-glutamate | cytosol | 6.3.2.9 | LHA_RS13490 | -
glutamate racemase | L-Glutamate ⇌ D-Glutamate | cytosol | 5.1.1.3 | LHA_RS03270 | -